AGORA 1.03 Lactobacillus reuteri F275, JCM 1112: Methionine and cysteine metabolism
Organism: Lactobacillus reuteri F275, JCM 1112
13 reactions and 12 genes.

1. homoserine O-succinyltransferase, EC 2.3.1.46
   L-homoserine + Succinyl-CoA → CoA + O-Succinyl-L-homoserine  (cytosol)
   Genes: 557433.3.peg.1844

2. Serine acetyltransferase (EC 2.3.1.30)
   Acetyl-CoA + L-serine → O-Acetyl-L-serine + CoA  (cytosol)
   Genes: 557433.3.peg.633

3. cysteine synthase, EC 2.5.1.47, 2.5.1.65
   O-Acetyl-L-serine + Hydrogen sulfide → acetate + L-cysteine + H+  (cytosol)
   Genes: 557433.3.peg.1607 or 557433.3.peg.1845

4. cysteine synthase (Thiosulfate)
   O-Acetyl-L-serine + Reduced thioredoxin + thiosulfate(2-) ⇌ acetate + L-cysteine + H+ + Sulfite + Oxidized thioredoxin  (cytosol)
   Genes: 557433.3.peg.1607 or 557433.3.peg.1845

5. Cysteine Desulfhydrase, EC 4.4.1.1, 4.4.1.28, 4.4.1.8
   L-cysteine + H2O → Hydrogen sulfide + Ammonium + pyruvate  (cytosol)
   Genes: 557433.3.peg.299

6. 2-keto-4-methylthiobutyrate transamination, EC 2.6.1.5, 2.6.1.57
   2-keto-4-methylthiobutyrate + L-glutamate(1-) → 2-Oxoglutarate + L-methionine  (cytosol)
   Genes: 557433.3.peg.355

7. Methionine Adenosyltransferase, EC 2.5.1.6
   ATP + H2O + L-methionine → S-Adenosyl-L-methionine + phosphate + Diphosphate  (cytosol)
   Genes: 557433.3.peg.1347

8. homocysteine S-methyltransferase, EC 2.1.1, 2.1.1.10
   S-Adenosyl-L-methionine + L-homocysteine → S-Adenosyl-L-homocysteine + H+ + L-methionine  (cytosol)
   Genes: 557433.3.peg.1087

9. S-adenosylhomocysteine nucleosidase reversible, EC 3.2.2.9
   S-Adenosyl-L-homocysteine + H2O ⇌ Adenine + S-Ribosyl-L-homocysteine  (cytosol)
   Genes: 557433.3.peg.622

10. S-ribosylhomocysteine cleavage enzyme, EC 4.4.1.21
   S-Ribosyl-L-homocysteine → 4,5-dihydroxy-2,3-pentanedione + L-homocysteine  (cytosol)
   Genes: 557433.3.peg.1641

11. Cystathionine Beta-Synthase, EC 4.2.1.22
   L-homocysteine + L-serine → L-cystathionine + H2O  (cytosol)
   Genes: 557433.3.peg.1607

12. Cystathionine G-Lyase, EC 4.4.1.1
   L-cystathionine + H2O → 2-Oxobutanoate + L-cysteine + Ammonium  (cytosol)
   Genes: 557433.3.peg.299

13. L-Serine Ammonia-Lyase Ec:4.3.1.17
   L-serine → Ammonium + pyruvate  (cytosol)
   Genes: 557433.3.peg.1118 and 557433.3.peg.1119